Toluene degradation in Methylobacterium extorquens (strain PA1)
Subsystem of Path2Models BMID000000141395, a genome-scale metabolic model of Methylobacterium extorquens (strain PA1). It holds 5 reactions and 7 genes.
The model assigns no subsystems; reactions are grouped by the KEGG pathway of their KEGG reaction, so a group may be only a fragment of its pathway. Arrows are two-way because the pipeline did not curate directions.

1. dienelactone hydrolase (MNXR58015_i), EC 3.1.1.45
   H2O + 3-Chloro-2-methyldienelactone ⇌ H(+) + 3-chloro-2-methyl-maleylacetate  (intracellular)
   Genes: Mext_1804
   KEGG R09220

2. dienelactone hydrolase (MNXR10797_i), EC 3.1.1.-, 3.1.1.45
   H2O + 2-chloro-5-methyl-dienelactone ⇌ H(+) + 2-chloro-5-methyl-maleylacetate  (intracellular)
   Genes: Mext_1804
   KEGG R09222

3. Toluene,NADPH:oxogen oxidoreductase (3-hydroxylating) (MNXR15357_i), EC 1.14.13.-
   H2O + 3-phenylphenol + NADP(+) ⇌ H(+) + dioxygen + NADPH + toluene  (intracellular)
   Genes: Mext_4763
   KEGG R03562

4. toluene,NADH:oxygen oxidoreductase (1,2-hydroxylating) (MNXR7592_i), EC 1.14.12.11
   H(+) + NADH(2-) + dioxygen + toluene ⇌ toluene-cis-1,2-dihydrodiol + NAD(+)  (intracellular)
   Genes: Mext_0977
   KEGG R03559

5. R05599 (MNXR16220_i), EC 4.2.1.-
   H2O + (E)-2-benzylidenesuccinyl-CoA(5-) ⇌ 2-carboxymethyl-3-hydroxyphenylpropionyl-CoA  (intracellular)
   Genes: MetaCyc_GI32_3662_MONOMER or MetaCyc_GI32_4294_MONOMER or MetaCyc_GI32_4496_MONOMER or MetaCyc_GI32_4711_MONOMER
   KEGG R05599